A KEGG organism pathway
Organism: Streptococcus agalactiae 2603 (serotype V) (Prokaryotes > Bacteria > Bacilli > Streptococcus)
Derived from the reference map by orthology, which does not show that the pathway is active here.

Genes:
rpoB (SAG0160): DNA-directed RNA polymerase, beta subunit [K03043; EC 2.7.7.6]
rpoC (SAG0161): DNA-directed RNA polymerase beta' subunit [K03046; EC 2.7.7.6]
rpoA (SAG0084): DNA-directed RNA polymerase, alpha subunit [K03040; EC 2.7.7.6]
SAG0314: DNA-directed RNA polymerase, omega subunit, putative [K03060; EC 2.7.7.6]
SAG0106: DNA-directed RNA polymerase, delta subunit, putative [K03048]

The pathway described above: RNA polymerase - Streptococcus agalactiae 2603 (serotype V)
KEGG pathway sag03020
Class: Genetic Information Processing > Transcription
